# Glycine, serine and threonine metabolism - Agathobacter rectalis DSM 17629
KEGG pathway ert00260
Organism: Agathobacter rectalis DSM 17629 (Prokaryotes > Bacteria > Clostridia > Agathobacter)
Projected from a reference pathway through KEGG orthologs, so not all of it need apply to this organism.
Class: Metabolism > Amino acid metabolism

Serine is derived from 3-phospho-D-glycerate, an intermediate of glycolysis, and glycine is derived from serine. Threonine is an essential amino acid, which animals cannot synthesize. In bacteria and plants, threonine is derived from aspartate.

Threonine biosynthesis, aspartate => homoserine => threonine (module M00018, complete in this genome):
1) L-Aspartate => 4-Phospho-L-aspartate. ATP + L-Aspartate <=> ADP + 4-Phospho-L-aspartate (R00480, EC 2.7.2.4). Catalysed by aspartate kinase: EUR_24790.
2) 4-Phospho-L-aspartate => L-Aspartate 4-semialdehyde. L-Aspartate 4-semialdehyde + Orthophosphate + NADP+ <=> 4-Phospho-L-aspartate + NADPH + H+ (R02291, EC 1.2.1.11). Catalysed by aspartate-semialdehyde dehydrogenase: EUR_17310.
3) L-Aspartate 4-semialdehyde <=> L-Homoserine. L-Homoserine + NAD+ <=> L-Aspartate 4-semialdehyde + NADH + H+ (R01773, EC 1.1.1.3). Catalysed by homoserine dehydrogenase: EUR_03420. Alternatively: L-Homoserine + NADP+ <=> L-Aspartate 4-semialdehyde + NADPH + H+ (R01775, EC 1.1.1.3). Catalysed by homoserine dehydrogenase: EUR_03420.
4) L-Homoserine => O-Phospho-L-homoserine. ATP + L-Homoserine <=> ADP + O-Phospho-L-homoserine (R01771, EC 2.7.1.39). Catalysed by phosphoserine / homoserine phosphotransferase: EUR_08070.
5) O-Phospho-L-homoserine => L-Threonine. O-Phospho-L-homoserine + H2O <=> L-Threonine + Orthophosphate (R01466, EC 4.2.3.1). Catalysed by threonine synthase: EUR_16510.

Serine biosynthesis, glycerate-3P => serine (module M00020, partly present):
1) 3-Phospho-D-glycerate <=> 3-Phosphonooxypyruvate. 3-Phospho-D-glycerate + NAD+ <=> 3-Phosphonooxypyruvate + NADH + H+ (R01513, EC 1.1.1.95). Catalysed by D-3-phosphoglycerate dehydrogenase / 2-oxoglutarate reductase: EUR_14700.
2) 3-Phosphonooxypyruvate <=> O-Phospho-L-serine. Reaction R04173. No gene is listed for this step.
3) O-Phospho-L-serine => L-Serine. O-Phospho-L-serine + H2O <=> L-Serine + Orthophosphate (R00582, EC 3.1.3.3). Catalysed by phosphoserine / homoserine phosphotransferase: EUR_08070.

Further reactions:
Glycine <=> L-Serine. 5,10-Methylenetetrahydrofolate + Glycine + H2O <=> Tetrahydrofolate + L-Serine (R00945, EC 2.1.2.1). Catalysed by glycine hydroxymethyltransferase: EUR_09170, EUR_21270.
L-Serine => Pyruvate. L-Serine <=> Pyruvate + Ammonia (R00220, EC 4.3.1.19). Catalysed by threonine dehydratase: EUR_09580.
L-Threonine <=> Glycine. L-Threonine <=> Glycine + Acetaldehyde (R00751, EC 4.1.2.48). Catalysed by threonine aldolase: EUR_27630.
Glycine <=> L-Allothreonine. L-Allothreonine <=> Glycine + Acetaldehyde (R06171, EC 4.1.2.48). Catalysed by threonine aldolase: EUR_27630.
L-Threonine => 2-Oxobutanoate. L-Threonine <=> 2-Oxobutanoate + Ammonia (R00996, EC 4.3.1.19). Catalysed by threonine dehydratase: EUR_09580.
L-Serine => Phosphatidylserine. CDP-diacylglycerol + L-Serine <=> CMP + Phosphatidylserine (R01800, EC 2.7.8.8). Catalysed by CDP-diacylglycerol---serine O-phosphatidyltransferase: EUR_25770.
L-Serine => L-Tryptophan. L-Serine + Indoleglycerol phosphate <=> L-Tryptophan + D-Glyceraldehyde 3-phosphate + H2O (R02722, EC 4.2.1.20). Catalysed by tryptophan synthase alpha chain: EUR_08050; tryptophan synthase beta chain: EUR_08040.
D-Glycerate => 2-Phospho-D-glycerate. D-Glycerate + ATP <=> 2-Phospho-D-glycerate + ADP (R08572, EC 2.7.1.165). Catalysed by glycerate 2-kinase: EUR_01670.
2-Phospho-D-glycerate <=> 3-Phospho-D-glycerate (R01518, EC 5.4.2.11, 5.4.2.12). Catalysed by 2,3-bisphosphoglycerate-dependent phosphoglycerate mutase: EUR_02560; 2,3-bisphosphoglycerate-independent phosphoglycerate mutase: EUR_09370.

Modules complete in this genome:
Threonine biosynthesis, aspartate => homoserine => threonine (M00018)
